Transport reactions in Homo sapiens (part 6 of 20)
Subsystem of blankName (saracardoso/Metabolic_Models), a genome-scale metabolic model of Homo sapiens. It holds 4195 reactions and 608 genes.

reaction | equation | compartment | EC | gene rule | PMID
MAR05642 | asparagine [cytosol] + Na+ [extracellular] + serine [extracellular] => asparagine [extracellular] + Na+ [cytosol] + serine [cytosol] | several | - | SLC7A6 or SLC1A5 | 14770309, 14770310
MAR05756 | asparagine [extracellular] + methionine [cytosol] + Na+ [extracellular] => asparagine [cytosol] + methionine [extracellular] + Na+ [cytosol] | several | - | SLC7A6 | 14770309, 14770310
MAR05657 | asparagine [cytosol] + methionine [extracellular] + Na+ [extracellular] => asparagine [extracellular] + methionine [cytosol] + Na+ [cytosol] | several | - | SLC7A6 or SLC7A5 | 14770309, 14770310
MAR05757 | asparagine [extracellular] + Na+ [extracellular] + tryptophan [cytosol] => asparagine [cytosol] + Na+ [cytosol] + tryptophan [extracellular] | several | - | SLC7A6 | 14770309, 14770310
MAR05672 | asparagine [cytosol] + Na+ [extracellular] + tryptophan [extracellular] => asparagine [extracellular] + Na+ [cytosol] + tryptophan [cytosol] | several | - | SLC7A6 or SLC7A5 | 14770309, 14770310
MAR05758 | asparagine [extracellular] + Na+ [extracellular] + phenylalanine [cytosol] => asparagine [cytosol] + Na+ [cytosol] + phenylalanine [extracellular] | several | - | SLC7A6 | 14770309, 14770310
MAR05687 | asparagine [cytosol] + Na+ [extracellular] + phenylalanine [extracellular] => asparagine [extracellular] + Na+ [cytosol] + phenylalanine [cytosol] | several | - | SLC7A6 | 14770309, 14770310
MAR05759 | asparagine [extracellular] + Na+ [extracellular] + tyrosine [cytosol] => asparagine [cytosol] + Na+ [cytosol] + tyrosine [extracellular] | several | - | SLC7A6 | 14770309, 14770310
MAR05702 | asparagine [cytosol] + Na+ [extracellular] + tyrosine [extracellular] => asparagine [extracellular] + Na+ [cytosol] + tyrosine [cytosol] | several | - | SLC7A6 | 14770309, 14770310
MAR05760 | asparagine [extracellular] + cysteine [cytosol] + Na+ [extracellular] => asparagine [cytosol] + cysteine [extracellular] + Na+ [cytosol] | several | - | SLC7A6 or SLC1A5 | 14770309, 14770310
MAR05717 | asparagine [cytosol] + cysteine [extracellular] + Na+ [extracellular] => asparagine [extracellular] + cysteine [cytosol] + Na+ [cytosol] | several | - | SLC7A6 or SLC1A5 or SLC1A4 | 14770309, 14770310
MAR05761 | asparagine [extracellular] + leucine [cytosol] + Na+ [extracellular] => asparagine [cytosol] + leucine [extracellular] + Na+ [cytosol] | several | - | SLC7A6 | 14770309, 14770310
MAR05732 | asparagine [cytosol] + leucine [extracellular] + Na+ [extracellular] => asparagine [extracellular] + leucine [cytosol] + Na+ [cytosol] | several | - | SLC7A6 | 14770309, 14770310
MAR05762 | asparagine [extracellular] + Na+ [extracellular] + proline [cytosol] => asparagine [cytosol] + Na+ [cytosol] + proline [extracellular] | several | - | SLC7A6 | 14770309, 14770310
MAR05747 | asparagine [cytosol] + Na+ [extracellular] + proline [extracellular] => asparagine [extracellular] + Na+ [cytosol] + proline [cytosol] | several | - | SLC7A6 | 14770309, 14770310
MAR05763 | asparagine [extracellular] + Na+ [extracellular] + valine [cytosol] => asparagine [cytosol] + Na+ [cytosol] + valine [extracellular] | several | - | SLC7A6 | 14770309, 14770310
MAR05778 | asparagine [cytosol] + Na+ [extracellular] + valine [extracellular] => asparagine [extracellular] + Na+ [cytosol] + valine [cytosol] | several | - | SLC7A6 | 14770309, 14770310
MAR05764 | asparagine [extracellular] + Na+ [extracellular] + threonine [cytosol] => asparagine [cytosol] + Na+ [cytosol] + threonine [extracellular] | several | - | SLC7A6 or SLC1A5 | 14770309, 14770310
MAR05793 | asparagine [cytosol] + Na+ [extracellular] + threonine [extracellular] => asparagine [extracellular] + Na+ [cytosol] + threonine [cytosol] | several | - | SLC7A6 or SLC1A5 | 14770309, 14770310
MAR05765 | asparagine [extracellular] + homoserine [cytosol] + Na+ [extracellular] => asparagine [cytosol] + homoserine [extracellular] + Na+ [cytosol] | several | - | SLC7A6 | 14770309, 14770310
MAR05808 | asparagine [cytosol] + homoserine [extracellular] + Na+ [extracellular] => asparagine [extracellular] + homoserine [cytosol] + Na+ [cytosol] | several | - | SLC7A6 | 14770309, 14770310
MAR05766 | asparagine [extracellular] + isoleucine [cytosol] + Na+ [extracellular] => asparagine [cytosol] + isoleucine [extracellular] + Na+ [cytosol] | several | - | SLC7A6 | 14770309, 14770310
MAR05823 | asparagine [cytosol] + isoleucine [extracellular] + Na+ [extracellular] => asparagine [extracellular] + isoleucine [cytosol] + Na+ [cytosol] | several | - | SLC7A6 | 14770309, 14770310
MAR05882 | asparagine [extracellular] + lysine [cytosol] + Na+ [extracellular] => asparagine [cytosol] + lysine [extracellular] + Na+ [cytosol] | several | - | SLC7A6 | 14770309, 14770310
MAR05918 | asparagine [cytosol] + lysine [extracellular] => asparagine [extracellular] + lysine [cytosol] | several | - | SLC7A9 and SLC7A6 and SLC3A1 | 14770309, 14770310
MAR05884 | asparagine [extracellular] + Na+ [extracellular] + ornithine [cytosol] => asparagine [cytosol] + Na+ [cytosol] + ornithine [extracellular] | several | - | SLC7A6 | 14770309, 14770310
MAR05950 | asparagine [cytosol] + ornithine [extracellular] => asparagine [extracellular] + ornithine [cytosol] | several | - | SLC7A9 and SLC7A6 and SLC3A1 | 14770309, 14770310
MAR05885 | asparagine [extracellular] + histidine [cytosol] + Na+ [extracellular] => asparagine [cytosol] + histidine [extracellular] + Na+ [cytosol] | several | - | SLC7A6 | 14770309, 14770310
MAR05966 | asparagine [cytosol] + histidine [extracellular] => asparagine [extracellular] + histidine [cytosol] | several | - | SLC7A9 and SLC7A6 and SLC3A1 | 14770309, 14770310
MAR05886 | asparagine [extracellular] + citrulline [cytosol] + Na+ [extracellular] => asparagine [cytosol] + citrulline [extracellular] + Na+ [cytosol] | several | - | SLC7A6 | 14770309, 14770310
MAR05982 | asparagine [cytosol] + citrulline [extracellular] => asparagine [extracellular] + citrulline [cytosol] | several | - | SLC7A9 and SLC7A6 and SLC3A1 | 14770309, 14770310
MAR06382 | asparagine [extracellular] + H+ [cytosol] + Na+ [extracellular] => asparagine [cytosol] + H+ [extracellular] + Na+ [cytosol] | several | - | SLC38A5 or SLC38A1 or SLC38A2 or SLC38A4 or SLC6A14 | 12845534
MAR05096 | asparagine [cytosol] => asparagine [mitochondria] | several | - | - | 11452978
MAR06865: Transport of L-Asparagine by Atb0 Transporter | asparagine [extracellular] + chloride [extracellular] + 2 Na+ [extracellular] => asparagine [cytosol] + chloride [cytosol] + 2 Na+ [cytosol] | several | - | SLC6A14 | 18195088
MAR09872: Asparagine Transport by B0At3 | asparagine [extracellular] + chloride [extracellular] + Na+ [extracellular] => asparagine [cytosol] + chloride [cytosol] + Na+ [cytosol] | several | - | CLTRN and SLC6A18 | -
MAR04849 | citrulline [cytosol] <=> citrulline [extracellular] | several | - | SLC7A2 | 14770310, 11004451, 15465786, 16082501, 17466261, 7718542, 10049700, 10072483, 10391915, 10574970, 11311135, 11389679, 11557028, 11564694, 11742812, 11827462, 12117417, 12824232, 14574404, 7690540, 9751058, 9759917, 12883891, 16288981, 1904693, 4424190, 6432599, 9868191
MAR04995 | citrulline [extracellular] + H+ [extracellular] + ornithine [cytosol] => citrulline [cytosol] + H+ [cytosol] + ornithine [extracellular] | several | - | - | 14770309, 14770310
MAR05581 | citrulline [cytosol] + lysine [extracellular] <=> citrulline [extracellular] + lysine [cytosol] | several | - | SLC7A6 or SLC7A5 | 14770309, 14770310
MAR05586 | citrulline [cytosol] + histidine [extracellular] <=> citrulline [extracellular] + histidine [cytosol] | several | - | SLC7A6 or SLC7A5 | 14770309, 14770310
MAR05971 | citrulline [extracellular] + glycine [cytosol] => citrulline [cytosol] + glycine [extracellular] | several | - | SLC7A9 and SLC7A6 and SLC3A1 | 14770309, 14770310
MAR05831 | citrulline [cytosol] + glycine [extracellular] + Na+ [extracellular] => citrulline [extracellular] + glycine [cytosol] + Na+ [cytosol] | several | - | SLC7A6 | 14770309, 14770310
MAR05973 | citrulline [extracellular] + glutamine [cytosol] => citrulline [cytosol] + glutamine [extracellular] | several | - | SLC7A9 and SLC7A6 and SLC3A1 | 14770309, 14770310
MAR05841 | citrulline [cytosol] + glutamine [extracellular] + Na+ [extracellular] => citrulline [extracellular] + glutamine [cytosol] + Na+ [cytosol] | several | - | SLC7A6 | 14770309, 14770310
MAR05974 | citrulline [extracellular] + serine [cytosol] => citrulline [cytosol] + serine [extracellular] | several | - | SLC7A9 and SLC7A6 and SLC3A1 | 14770309, 14770310
MAR05846 | citrulline [cytosol] + Na+ [extracellular] + serine [extracellular] => citrulline [extracellular] + Na+ [cytosol] + serine [cytosol] | several | - | SLC7A6 | 14770309, 14770310
MAR05975 | citrulline [extracellular] + methionine [cytosol] => citrulline [cytosol] + methionine [extracellular] | several | - | SLC7A9 and SLC7A6 and SLC3A1 | 14770309, 14770310
MAR05851 | citrulline [cytosol] + methionine [extracellular] + Na+ [extracellular] => citrulline [extracellular] + methionine [cytosol] + Na+ [cytosol] | several | - | SLC7A6 | 14770309, 14770310
MAR05976 | citrulline [extracellular] + tryptophan [cytosol] => citrulline [cytosol] + tryptophan [extracellular] | several | - | SLC7A9 and SLC7A6 and SLC3A1 | 14770309, 14770310
MAR05856 | citrulline [cytosol] + Na+ [extracellular] + tryptophan [extracellular] => citrulline [extracellular] + Na+ [cytosol] + tryptophan [cytosol] | several | - | SLC7A6 | 14770309, 14770310
MAR05977 | citrulline [extracellular] + phenylalanine [cytosol] => citrulline [cytosol] + phenylalanine [extracellular] | several | - | SLC7A9 and SLC7A6 and SLC3A1 | 14770309, 14770310
MAR05861 | citrulline [cytosol] + Na+ [extracellular] + phenylalanine [extracellular] => citrulline [extracellular] + Na+ [cytosol] + phenylalanine [cytosol] | several | - | SLC7A6 | 14770309, 14770310
MAR05978 | citrulline [extracellular] + tyrosine [cytosol] => citrulline [cytosol] + tyrosine [extracellular] | several | - | SLC7A9 and SLC7A6 and SLC3A1 | 14770309, 14770310
MAR05866 | citrulline [cytosol] + Na+ [extracellular] + tyrosine [extracellular] => citrulline [extracellular] + Na+ [cytosol] + tyrosine [cytosol] | several | - | SLC7A6 | 14770309, 14770310
MAR05979 | citrulline [extracellular] + cysteine [cytosol] => citrulline [cytosol] + cysteine [extracellular] | several | - | SLC7A9 and SLC7A6 and SLC3A1 | 14770309, 14770310
MAR05871 | citrulline [cytosol] + cysteine [extracellular] + Na+ [extracellular] => citrulline [extracellular] + cysteine [cytosol] + Na+ [cytosol] | several | - | SLC7A6 | 14770309, 14770310
MAR05980 | citrulline [extracellular] + leucine [cytosol] => citrulline [cytosol] + leucine [extracellular] | several | - | SLC7A9 and SLC7A6 and SLC3A1 | 14770309, 14770310
MAR05876 | citrulline [cytosol] + leucine [extracellular] + Na+ [extracellular] => citrulline [extracellular] + leucine [cytosol] + Na+ [cytosol] | several | - | SLC7A6 | 14770309, 14770310
MAR05981 | citrulline [extracellular] + proline [cytosol] => citrulline [cytosol] + proline [extracellular] | several | - | SLC7A9 and SLC7A6 and SLC3A1 | 14770309, 14770310
MAR05881 | citrulline [cytosol] + Na+ [extracellular] + proline [extracellular] => citrulline [extracellular] + Na+ [cytosol] + proline [cytosol] | several | - | SLC7A6 | 14770309, 14770310
MAR05983 | citrulline [extracellular] + valine [cytosol] => citrulline [cytosol] + valine [extracellular] | several | - | SLC7A9 and SLC7A6 and SLC3A1 | 14770309, 14770310
MAR05891 | citrulline [cytosol] + Na+ [extracellular] + valine [extracellular] => citrulline [extracellular] + Na+ [cytosol] + valine [cytosol] | several | - | SLC7A6 | 14770309, 14770310
MAR05984 | citrulline [extracellular] + threonine [cytosol] => citrulline [cytosol] + threonine [extracellular] | several | - | SLC7A9 and SLC7A6 and SLC3A1 | 14770309, 14770310
MAR05896 | citrulline [cytosol] + Na+ [extracellular] + threonine [extracellular] => citrulline [extracellular] + Na+ [cytosol] + threonine [cytosol] | several | - | SLC7A6 | 14770309, 14770310
MAR05985 | citrulline [extracellular] + homoserine [cytosol] => citrulline [cytosol] + homoserine [extracellular] | several | - | SLC7A9 and SLC7A6 and SLC3A1 | 14770309, 14770310
MAR05901 | citrulline [cytosol] + homoserine [extracellular] + Na+ [extracellular] => citrulline [extracellular] + homoserine [cytosol] + Na+ [cytosol] | several | - | SLC7A6 | 14770309, 14770310
MAR05986 | citrulline [extracellular] + isoleucine [cytosol] => citrulline [cytosol] + isoleucine [extracellular] | several | - | SLC7A9 and SLC7A6 and SLC3A1 | 14770309, 14770310
MAR05906 | citrulline [cytosol] + isoleucine [extracellular] + Na+ [extracellular] => citrulline [extracellular] + isoleucine [cytosol] + Na+ [cytosol] | several | - | SLC7A6 | 14770309, 14770310
MAR02226: Amino Acid-Polyamine-Organocation (Apc) Tcdb:2.A.3.8.15 | citrulline [cytosol] + ornithine [extracellular] <=> citrulline [extracellular] + ornithine [cytosol] | several | - | SLC7A9 | 14770309, 14770310
MAR05579 | lysine [cytosol] + ornithine [extracellular] <=> lysine [extracellular] + ornithine [cytosol] | several | - | SLC7A6 or SLC7A5 | 14770309, 14770310
MAR05071 | lysine [extracellular] => lysine [cytosol] | several | - | SLC7A2 or SLC38A4 or SLC7A1 or SLC7A3 | 17466261, 7718542, 10049700, 10072483, 10391915, 10574970, 11004451, 11311135, 11389679, 11557028, 11564694, 11742812, 11827462, 12117417, 12824232, 14574404, 14770310, 7690540, 9751058, 9759917, 12883891, 16288981, 1904693, 4424190, 6432599, 9868191, 15465786, 16082501
MAR05580 | histidine [cytosol] + lysine [extracellular] <=> histidine [extracellular] + lysine [cytosol] | several | - | SLC7A6 or SLC7A5 | 14770309, 14770310
MAR05070 | histidine [cytosol] <=> histidine [extracellular] | several | - | (SLC7A8 and SLC3A2) or SLC7A2 or SLC7A5 or SLC36A1 or SLC7A1 or SLC43A1 or SLC7A7 or SLC7A3 or SLC43A2 | 14770310, 11004451, 15465786, 16082501, 17466261, 7718542, 10049700, 10072483, 10391915, 10574970, 11311135, 11389679, 11557028, 11564694, 11742812, 11827462, 12117417, 12824232, 14574404, 7690540, 9751058, 9759917, 12883891, 16288981, 1904693, 4424190, 6432599, 9868191
MAR05333 | histidine [extracellular] + Na+ [extracellular] => histidine [cytosol] + Na+ [cytosol] | several | - | SLC38A2 or SLC38A4 or SLC6A14 | 10823827, 12845534
MAR05585 | histidine [cytosol] + ornithine [extracellular] <=> histidine [extracellular] + ornithine [cytosol] | several | - | SLC7A6 or SLC7A5 | 14770309, 14770310
MAR05335 | H+ [cytosol] + histidine [extracellular] + 2 Na+ [extracellular] => H+ [extracellular] + histidine [cytosol] + 2 Na+ [cytosol] | several | - | SLC38A3 | -
MAR05830 | glycine [extracellular] + histidine [cytosol] + Na+ [extracellular] => glycine [cytosol] + histidine [extracellular] + Na+ [cytosol] | several | - | SLC7A6 | 14770309, 14770310
MAR05460 | glycine [cytosol] + serine [extracellular] <=> glycine [extracellular] + serine [cytosol] | several | - | SLC7A5 or SLC7A10 or SLC3A2 | 14770309, 14770310
MAR05320 | glycine [extracellular] + Na+ [extracellular] => glycine [cytosol] + Na+ [cytosol] | several | - | SLC38A1 or SLC38A2 or SLC38A4 or SLC6A19 or SLC6A14 | 12845534, 10823827, 11452978, 15632147
MAR05462 | glycine [cytosol] + tryptophan [extracellular] <=> glycine [extracellular] + tryptophan [cytosol] | several | - | SLC7A5 | 14770309, 14770310
MAR05463 | glycine [cytosol] + phenylalanine [extracellular] <=> glycine [extracellular] + phenylalanine [cytosol] | several | - | SLC7A5 | 14770309, 14770310
MAR05464 | glycine [cytosol] + tyrosine [extracellular] <=> glycine [extracellular] + tyrosine [cytosol] | several | - | SLC7A5 | 14770309, 14770310
MAR05466 | glycine [cytosol] + leucine [extracellular] <=> glycine [extracellular] + leucine [cytosol] | several | - | SLC7A5 | 14770309, 14770310
MAR05467 | glycine [cytosol] + proline [extracellular] <=> glycine [extracellular] + proline [cytosol] | several | - | SLC7A5 | 14770309, 14770310
MAR05469 | glycine [cytosol] + valine [extracellular] <=> glycine [extracellular] + valine [cytosol] | several | - | SLC7A5 | 14770309, 14770310
MAR05470 | glycine [cytosol] + threonine [extracellular] <=> glycine [extracellular] + threonine [cytosol] | several | - | SLC7A5 or SLC7A10 or SLC3A2 | 14770309, 14770310
MAR05471 | glycine [cytosol] + homoserine [extracellular] <=> glycine [extracellular] + homoserine [cytosol] | several | - | SLC7A5 | 14770309, 14770310
MAR05472 | glycine [cytosol] + isoleucine [extracellular] <=> glycine [extracellular] + isoleucine [cytosol] | several | - | SLC7A5 | 14770309, 14770310
MAR05588 | glutamine [cytosol] + glycine [extracellular] + Na+ [extracellular] => glutamine [extracellular] + glycine [cytosol] + Na+ [cytosol] | several | - | SLC7A6 or SLC7A5 | 14770309, 14770310
MAR05493 | glutamine [cytosol] + leucine [extracellular] <=> glutamine [extracellular] + leucine [cytosol] | several | - | SLC7A5 | 14770309, 14770310
MAR05494 | glutamine [cytosol] + proline [extracellular] <=> glutamine [extracellular] + proline [cytosol] | several | - | SLC7A5 | 14770309, 14770310
MAR05496 | glutamine [cytosol] + valine [extracellular] <=> glutamine [extracellular] + valine [cytosol] | several | - | SLC7A5 | 14770309, 14770310
MAR05497 | glutamine [cytosol] + threonine [extracellular] <=> glutamine [extracellular] + threonine [cytosol] | several | - | SLC7A5 or SLC7A10 or SLC3A2 | 14770309, 14770310
MAR05498 | glutamine [cytosol] + homoserine [extracellular] <=> glutamine [extracellular] + homoserine [cytosol] | several | - | SLC7A5 | 14770309, 14770310
MAR05499 | glutamine [cytosol] + isoleucine [extracellular] <=> glutamine [extracellular] + isoleucine [cytosol] | several | - | SLC7A5 | 14770309, 14770310
MAR05617 | glutamine [extracellular] + glycine [cytosol] + Na+ [extracellular] => glutamine [cytosol] + glycine [extracellular] + Na+ [cytosol] | several | - | SLC7A6 or SLC7A5 | 14770309, 14770310
MAR05634 | glutamine [cytosol] + Na+ [extracellular] + serine [extracellular] => glutamine [extracellular] + Na+ [cytosol] + serine [cytosol] | several | - | SLC7A6 or SLC1A5 | 14770309, 14770310
MAR05619 | glutamine [extracellular] + Na+ [extracellular] + serine [cytosol] => glutamine [cytosol] + Na+ [cytosol] + serine [extracellular] | several | - | SLC7A6 or SLC1A5 | 14770309, 14770310
MAR05649 | glutamine [cytosol] + methionine [extracellular] + Na+ [extracellular] => glutamine [extracellular] + methionine [cytosol] + Na+ [cytosol] | several | - | SLC7A6 or SLC7A5 | 14770309, 14770310
MAR05620 | glutamine [extracellular] + methionine [cytosol] + Na+ [extracellular] => glutamine [cytosol] + methionine [extracellular] + Na+ [cytosol] | several | - | SLC7A6 or SLC7A5 | 14770309, 14770310
MAR05664 | glutamine [cytosol] + Na+ [extracellular] + tryptophan [extracellular] => glutamine [extracellular] + Na+ [cytosol] + tryptophan [cytosol] | several | - | SLC7A6 or SLC7A5 | 14770309, 14770310
MAR05621 | glutamine [extracellular] + Na+ [extracellular] + tryptophan [cytosol] => glutamine [cytosol] + Na+ [cytosol] + tryptophan [extracellular] | several | - | SLC7A6 or SLC7A5 | 14770309, 14770310
MAR05679 | glutamine [cytosol] + Na+ [extracellular] + phenylalanine [extracellular] => glutamine [extracellular] + Na+ [cytosol] + phenylalanine [cytosol] | several | - | SLC7A6 | 14770309, 14770310
MAR05622 | glutamine [extracellular] + Na+ [extracellular] + phenylalanine [cytosol] => glutamine [cytosol] + Na+ [cytosol] + phenylalanine [extracellular] | several | - | SLC7A6 or SLC7A5 | 14770309, 14770310
MAR05694 | glutamine [cytosol] + Na+ [extracellular] + tyrosine [extracellular] => glutamine [extracellular] + Na+ [cytosol] + tyrosine [cytosol] | several | - | SLC7A6 | 14770309, 14770310
MAR05623 | glutamine [extracellular] + Na+ [extracellular] + tyrosine [cytosol] => glutamine [cytosol] + Na+ [cytosol] + tyrosine [extracellular] | several | - | SLC7A6 or SLC7A5 | 14770309, 14770310
MAR05709 | cysteine [extracellular] + glutamine [cytosol] + Na+ [extracellular] => cysteine [cytosol] + glutamine [extracellular] + Na+ [cytosol] | several | - | SLC7A6 or SLC1A5 or SLC1A4 | 14770309, 14770310
MAR05553 | cysteine [cytosol] + valine [extracellular] <=> cysteine [extracellular] + valine [cytosol] | several | - | SLC7A5 | 14770309, 14770310
MAR05554 | cysteine [cytosol] + threonine [extracellular] <=> cysteine [extracellular] + threonine [cytosol] | several | - | SLC7A5 | 14770309, 14770310
MAR05555 | cysteine [cytosol] + homoserine [extracellular] <=> cysteine [extracellular] + homoserine [cytosol] | several | - | SLC7A5 | 14770309, 14770310
MAR05556 | cysteine [cytosol] + isoleucine [extracellular] <=> cysteine [extracellular] + isoleucine [cytosol] | several | - | SLC7A5 | 14770309, 14770310
MAR05707 | cysteine [extracellular] + glycine [cytosol] + Na+ [extracellular] => cysteine [cytosol] + glycine [extracellular] + Na+ [cytosol] | several | - | SLC7A6 | 14770309, 14770310
MAR05594 | cysteine [cytosol] + glycine [extracellular] + Na+ [extracellular] => cysteine [extracellular] + glycine [cytosol] + Na+ [cytosol] | several | - | SLC7A6 or SLC7A5 | 14770309, 14770310
MAR05710 | cysteine [extracellular] + Na+ [extracellular] + serine [cytosol] => cysteine [cytosol] + Na+ [cytosol] + serine [extracellular] | several | - | SLC7A6 or SLC1A5 or SLC1A4 | 14770309, 14770310
MAR05624 | cysteine [cytosol] + glutamine [extracellular] + Na+ [extracellular] => cysteine [extracellular] + glutamine [cytosol] + Na+ [cytosol] | several | - | SLC7A6 or SLC1A5 | 14770309, 14770310
MAR05711 | cysteine [extracellular] + methionine [cytosol] + Na+ [extracellular] => cysteine [cytosol] + methionine [extracellular] + Na+ [cytosol] | several | - | SLC7A6 | 14770309, 14770310
MAR05639 | cysteine [cytosol] + Na+ [extracellular] + serine [extracellular] => cysteine [extracellular] + Na+ [cytosol] + serine [cytosol] | several | - | SLC7A6 or SLC1A5 or SLC1A4 | 14770309, 14770310
MAR05712 | cysteine [extracellular] + Na+ [extracellular] + tryptophan [cytosol] => cysteine [cytosol] + Na+ [cytosol] + tryptophan [extracellular] | several | - | SLC7A6 | 14770309, 14770310
MAR05654 | cysteine [cytosol] + methionine [extracellular] + Na+ [extracellular] => cysteine [extracellular] + methionine [cytosol] + Na+ [cytosol] | several | - | SLC7A6 or SLC7A5 | 14770309, 14770310
MAR05713 | cysteine [extracellular] + Na+ [extracellular] + phenylalanine [cytosol] => cysteine [cytosol] + Na+ [cytosol] + phenylalanine [extracellular] | several | - | SLC7A6 | 14770309, 14770310
MAR05669 | cysteine [cytosol] + Na+ [extracellular] + tryptophan [extracellular] => cysteine [extracellular] + Na+ [cytosol] + tryptophan [cytosol] | several | - | SLC7A6 or SLC7A5 | 14770309, 14770310
MAR05714 | cysteine [extracellular] + Na+ [extracellular] + tyrosine [cytosol] => cysteine [cytosol] + Na+ [cytosol] + tyrosine [extracellular] | several | - | SLC7A6 | 14770309, 14770310
MAR05684 | cysteine [cytosol] + Na+ [extracellular] + phenylalanine [extracellular] => cysteine [extracellular] + Na+ [cytosol] + phenylalanine [cytosol] | several | - | SLC7A6 | 14770309, 14770310
MAR05715 | cysteine [extracellular] + leucine [cytosol] + Na+ [extracellular] => cysteine [cytosol] + leucine [extracellular] + Na+ [cytosol] | several | - | SLC7A6 | 14770309, 14770310
MAR05699 | cysteine [cytosol] + Na+ [extracellular] + tyrosine [extracellular] => cysteine [extracellular] + Na+ [cytosol] + tyrosine [cytosol] | several | - | SLC7A6 | 14770309, 14770310
MAR05716 | cysteine [extracellular] + Na+ [extracellular] + proline [cytosol] => cysteine [cytosol] + Na+ [cytosol] + proline [extracellular] | several | - | SLC7A6 | 14770309, 14770310
MAR05730 | cysteine [cytosol] + leucine [extracellular] + Na+ [extracellular] => cysteine [extracellular] + leucine [cytosol] + Na+ [cytosol] | several | - | SLC7A6 | 14770309, 14770310
MAR05718 | cysteine [extracellular] + Na+ [extracellular] + valine [cytosol] => cysteine [cytosol] + Na+ [cytosol] + valine [extracellular] | several | - | SLC7A6 | 14770309, 14770310
MAR05745 | cysteine [cytosol] + Na+ [extracellular] + proline [extracellular] => cysteine [extracellular] + Na+ [cytosol] + proline [cytosol] | several | - | SLC7A6 | 14770309, 14770310
MAR05719 | cysteine [extracellular] + Na+ [extracellular] + threonine [cytosol] => cysteine [cytosol] + Na+ [cytosol] + threonine [extracellular] | several | - | SLC7A6 or SLC1A5 or SLC1A4 or SLC7A11 | 14770309, 14770310
MAR05775 | cysteine [cytosol] + Na+ [extracellular] + valine [extracellular] => cysteine [extracellular] + Na+ [cytosol] + valine [cytosol] | several | - | SLC7A6 | 14770309, 14770310
MAR05720 | cysteine [extracellular] + homoserine [cytosol] + Na+ [extracellular] => cysteine [cytosol] + homoserine [extracellular] + Na+ [cytosol] | several | - | SLC7A6 | 14770309, 14770310
MAR05790 | cysteine [cytosol] + Na+ [extracellular] + threonine [extracellular] => cysteine [extracellular] + Na+ [cytosol] + threonine [cytosol] | several | - | SLC7A6 or SLC1A5 or SLC1A4 | 14770309, 14770310
MAR05721 | cysteine [extracellular] + isoleucine [cytosol] + Na+ [extracellular] => cysteine [cytosol] + isoleucine [extracellular] + Na+ [cytosol] | several | - | SLC7A6 | 14770309, 14770310
MAR05805 | cysteine [cytosol] + homoserine [extracellular] + Na+ [extracellular] => cysteine [extracellular] + homoserine [cytosol] + Na+ [cytosol] | several | - | SLC7A6 | 14770309, 14770310
MAR05867 | cysteine [extracellular] + lysine [cytosol] + Na+ [extracellular] => cysteine [cytosol] + lysine [extracellular] + Na+ [cytosol] | several | - | SLC7A6 | 14770309, 14770310
MAR05820 | cysteine [cytosol] + isoleucine [extracellular] + Na+ [extracellular] => cysteine [extracellular] + isoleucine [cytosol] + Na+ [cytosol] | several | - | SLC7A6 | 14770309, 14770310
MAR05869 | cysteine [extracellular] + Na+ [extracellular] + ornithine [cytosol] => cysteine [cytosol] + Na+ [cytosol] + ornithine [extracellular] | several | - | SLC7A6 | 14770309, 14770310
MAR05915 | cysteine [cytosol] + lysine [extracellular] => cysteine [extracellular] + lysine [cytosol] | several | - | SLC7A9 and SLC7A6 and SLC3A1 | 14770309, 14770310
MAR05870 | cysteine [extracellular] + histidine [cytosol] + Na+ [extracellular] => cysteine [cytosol] + histidine [extracellular] + Na+ [cytosol] | several | - | SLC7A6 | 14770309, 14770310
MAR05947 | cysteine [cytosol] + ornithine [extracellular] => cysteine [extracellular] + ornithine [cytosol] | several | - | SLC7A9 and SLC7A6 and SLC3A1 | 14770309, 14770310
MAR06377 | cysteine [extracellular] + Na+ [extracellular] => cysteine [cytosol] + Na+ [cytosol] | several | - | SLC6A15 or SLC1A5 or SLC1A4 or SLC38A4 or SLC6A19 or SLC6A14 | 12845534, 10823827, 11452978, 15632147
MAR05963 | cysteine [cytosol] + histidine [extracellular] => cysteine [extracellular] + histidine [cytosol] | several | - | SLC7A9 and SLC7A6 and SLC3A1 | 14770309, 14770310
MAR09599 | chloride [extracellular] + cysteine [extracellular] + 2 Na+ [extracellular] => chloride [cytosol] + cysteine [cytosol] + 2 Na+ [cytosol] | several | - | SLC6A9 or SLC6A14 | -
MAR05121 | cysteine [cytosol] => cysteine [mitochondria] | several | - | - | 911815, 12930836, 16288981
MAR06887: Transport of L-Cysteine with Symport of Sodium And Antiport of Proton by Snat5 Transporter | cysteine [extracellular] + H+ [cytosol] + Na+ [extracellular] <=> cysteine [cytosol] + H+ [extracellular] + Na+ [cytosol] | several | - | SLC38A5 | 12845534, 4652039, 18195088
MAR09876: Cysteine Transport by B0At3 | chloride [extracellular] + cysteine [extracellular] + Na+ [extracellular] => chloride [cytosol] + cysteine [cytosol] + Na+ [cytosol] | several | - | CLTRN and SLC6A18 | -
MAR05840 | glutamine [extracellular] + histidine [cytosol] + Na+ [extracellular] => glutamine [cytosol] + histidine [extracellular] + Na+ [cytosol] | several | - | SLC7A6 | 14770309, 14770310
MAR05724 | glutamine [cytosol] + leucine [extracellular] + Na+ [extracellular] => glutamine [extracellular] + leucine [cytosol] + Na+ [cytosol] | several | - | SLC7A6 | 14770309, 14770310
MAR05625 | glutamine [extracellular] + leucine [cytosol] + Na+ [extracellular] => glutamine [cytosol] + leucine [extracellular] + Na+ [cytosol] | several | - | SLC7A6 or SLC7A5 | 14770309, 14770310
MAR05739 | glutamine [cytosol] + Na+ [extracellular] + proline [extracellular] => glutamine [extracellular] + Na+ [cytosol] + proline [cytosol] | several | - | SLC7A6 | 14770309, 14770310
MAR05626 | glutamine [extracellular] + Na+ [extracellular] + proline [cytosol] => glutamine [cytosol] + Na+ [cytosol] + proline [extracellular] | several | - | SLC7A6 or SLC7A5 | 14770309, 14770310
MAR05769 | glutamine [cytosol] + Na+ [extracellular] + valine [extracellular] => glutamine [extracellular] + Na+ [cytosol] + valine [cytosol] | several | - | SLC7A6 | 14770309, 14770310
MAR05628 | glutamine [extracellular] + Na+ [extracellular] + valine [cytosol] => glutamine [cytosol] + Na+ [cytosol] + valine [extracellular] | several | - | SLC7A6 or SLC7A5 | 14770309, 14770310
MAR05784 | glutamine [cytosol] + Na+ [extracellular] + threonine [extracellular] => glutamine [extracellular] + Na+ [cytosol] + threonine [cytosol] | several | - | SLC7A6 or SLC1A5 | 14770309, 14770310
MAR05629 | glutamine [extracellular] + Na+ [extracellular] + threonine [cytosol] => glutamine [cytosol] + Na+ [cytosol] + threonine [extracellular] | several | - | SLC7A6 or SLC1A5 | 14770309, 14770310
MAR05799 | glutamine [cytosol] + homoserine [extracellular] + Na+ [extracellular] => glutamine [extracellular] + homoserine [cytosol] + Na+ [cytosol] | several | - | SLC7A6 | 14770309, 14770310
MAR05630 | glutamine [extracellular] + homoserine [cytosol] + Na+ [extracellular] => glutamine [cytosol] + homoserine [extracellular] + Na+ [cytosol] | several | - | SLC7A6 or SLC7A5 | 14770309, 14770310
MAR05814 | glutamine [cytosol] + isoleucine [extracellular] + Na+ [extracellular] => glutamine [extracellular] + isoleucine [cytosol] + Na+ [cytosol] | several | - | SLC7A6 | 14770309, 14770310
MAR05631 | glutamine [extracellular] + isoleucine [cytosol] + Na+ [extracellular] => glutamine [cytosol] + isoleucine [extracellular] + Na+ [cytosol] | several | - | SLC7A6 or SLC7A5 | 14770309, 14770310
MAR05909 | glutamine [cytosol] + lysine [extracellular] => glutamine [extracellular] + lysine [cytosol] | several | - | SLC7A9 and SLC7A6 and SLC3A1 | 14770309, 14770310
MAR05837 | glutamine [extracellular] + lysine [cytosol] + Na+ [extracellular] => glutamine [cytosol] + lysine [extracellular] + Na+ [cytosol] | several | - | SLC7A6 | 14770309, 14770310
MAR05941 | glutamine [cytosol] + ornithine [extracellular] => glutamine [extracellular] + ornithine [cytosol] | several | - | SLC7A9 and SLC7A6 and SLC3A1 | 14770309, 14770310
MAR05839 | glutamine [extracellular] + Na+ [extracellular] + ornithine [cytosol] => glutamine [cytosol] + Na+ [cytosol] + ornithine [extracellular] | several | - | SLC7A6 | 14770309, 14770310
MAR05957 | glutamine [cytosol] + histidine [extracellular] => glutamine [extracellular] + histidine [cytosol] | several | - | SLC7A9 and SLC7A6 and SLC3A1 | 14770309, 14770310
MAR06380 | glutamine [extracellular] + H+ [cytosol] + Na+ [extracellular] => glutamine [cytosol] + H+ [extracellular] + Na+ [cytosol] | several | - | SLC38A5 or SLC38A1 or SLC38A2 or SLC38A4 or SLC6A14 | 12845534
MAR07643 | D-alanine [cytosol] + glutamine [extracellular] <=> D-alanine [extracellular] + glutamine [cytosol] | several | - | SLC7A10 and SLC3A2 | -
MAR07644 | D-alanine [cytosol] + glycine [extracellular] <=> D-alanine [extracellular] + glycine [cytosol] | several | - | SLC7A10 and SLC3A2 | -
MAR07645 | D-alanine [extracellular] + H+ [extracellular] => D-alanine [cytosol] + H+ [cytosol] | several | - | SLC36A1 | -
MAR07646 | D-alanine [cytosol] => D-alanine [peroxisome] | several | - | SLC36A1 | -
MAR08688 | D-alanine [cytosol] + H+ [cytosol] <=> D-alanine [lysosome] + H+ [lysosome] | several | - | SLC36A1 | -
MAR09190 | D-alanine [extracellular] => D-alanine [cytosol] | several | - | SLC7A10 and SLC3A2 | -
MAR05632 | glycine [cytosol] + Na+ [extracellular] + serine [extracellular] => glycine [extracellular] + Na+ [cytosol] + serine [cytosol] | several | - | SLC7A6 or SLC7A5 | 14770309, 14770310
MAR05589 | glycine [extracellular] + Na+ [extracellular] + serine [cytosol] => glycine [cytosol] + Na+ [cytosol] + serine [extracellular] | several | - | SLC7A6 or SLC7A5 | 14770309, 14770310
MAR05647 | glycine [cytosol] + methionine [extracellular] + Na+ [extracellular] => glycine [extracellular] + methionine [cytosol] + Na+ [cytosol] | several | - | SLC7A6 or SLC7A5 | 14770309, 14770310
MAR05590 | glycine [extracellular] + methionine [cytosol] + Na+ [extracellular] => glycine [cytosol] + methionine [extracellular] + Na+ [cytosol] | several | - | SLC7A6 or SLC7A5 | 14770309, 14770310
MAR05662 | glycine [cytosol] + Na+ [extracellular] + tryptophan [extracellular] => glycine [extracellular] + Na+ [cytosol] + tryptophan [cytosol] | several | - | SLC7A6 or SLC7A5 | 14770309, 14770310
MAR05591 | glycine [extracellular] + Na+ [extracellular] + tryptophan [cytosol] => glycine [cytosol] + Na+ [cytosol] + tryptophan [extracellular] | several | - | SLC7A6 or SLC7A5 | 14770309, 14770310
MAR05677 | glycine [cytosol] + Na+ [extracellular] + phenylalanine [extracellular] => glycine [extracellular] + Na+ [cytosol] + phenylalanine [cytosol] | several | - | SLC7A6 | 14770309, 14770310
MAR05592 | glycine [extracellular] + Na+ [extracellular] + phenylalanine [cytosol] => glycine [cytosol] + Na+ [cytosol] + phenylalanine [extracellular] | several | - | SLC7A6 or SLC7A5 | 14770309, 14770310
MAR05692 | glycine [cytosol] + Na+ [extracellular] + tyrosine [extracellular] => glycine [extracellular] + Na+ [cytosol] + tyrosine [cytosol] | several | - | SLC7A6 | 14770309, 14770310
MAR05593 | glycine [extracellular] + Na+ [extracellular] + tyrosine [cytosol] => glycine [cytosol] + Na+ [cytosol] + tyrosine [extracellular] | several | - | SLC7A6 or SLC7A5 | 14770309, 14770310
MAR05722 | glycine [cytosol] + leucine [extracellular] + Na+ [extracellular] => glycine [extracellular] + leucine [cytosol] + Na+ [cytosol] | several | - | SLC7A6 | 14770309, 14770310
MAR05595 | glycine [extracellular] + leucine [cytosol] + Na+ [extracellular] => glycine [cytosol] + leucine [extracellular] + Na+ [cytosol] | several | - | SLC7A6 or SLC7A5 | 14770309, 14770310
MAR05737 | glycine [cytosol] + Na+ [extracellular] + proline [extracellular] => glycine [extracellular] + Na+ [cytosol] + proline [cytosol] | several | - | SLC7A6 | 14770309, 14770310
MAR05596 | glycine [extracellular] + Na+ [extracellular] + proline [cytosol] => glycine [cytosol] + Na+ [cytosol] + proline [extracellular] | several | - | SLC7A6 or SLC7A5 | 14770309, 14770310
MAR05767 | glycine [cytosol] + Na+ [extracellular] + valine [extracellular] => glycine [extracellular] + Na+ [cytosol] + valine [cytosol] | several | - | SLC7A6 | 14770309, 14770310
MAR05598 | glycine [extracellular] + Na+ [extracellular] + valine [cytosol] => glycine [cytosol] + Na+ [cytosol] + valine [extracellular] | several | - | SLC7A6 or SLC7A5 | 14770309, 14770310
MAR05782 | glycine [cytosol] + Na+ [extracellular] + threonine [extracellular] => glycine [extracellular] + Na+ [cytosol] + threonine [cytosol] | several | - | SLC7A6 | 14770309, 14770310
MAR05599 | glycine [extracellular] + Na+ [extracellular] + threonine [cytosol] => glycine [cytosol] + Na+ [cytosol] + threonine [extracellular] | several | - | SLC7A6 or SLC7A5 | 14770309, 14770310
MAR05797 | glycine [cytosol] + homoserine [extracellular] + Na+ [extracellular] => glycine [extracellular] + homoserine [cytosol] + Na+ [cytosol] | several | - | SLC7A6 | 14770309, 14770310
MAR05600 | glycine [extracellular] + homoserine [cytosol] + Na+ [extracellular] => glycine [cytosol] + homoserine [extracellular] + Na+ [cytosol] | several | - | SLC7A6 or SLC7A5 | 14770309, 14770310
MAR05812 | glycine [cytosol] + isoleucine [extracellular] + Na+ [extracellular] => glycine [extracellular] + isoleucine [cytosol] + Na+ [cytosol] | several | - | SLC7A6 | 14770309, 14770310
MAR05601 | glycine [extracellular] + isoleucine [cytosol] + Na+ [extracellular] => glycine [cytosol] + isoleucine [extracellular] + Na+ [cytosol] | several | - | SLC7A6 or SLC7A5 | 14770309, 14770310
MAR05907 | glycine [cytosol] + lysine [extracellular] => glycine [extracellular] + lysine [cytosol] | several | - | SLC7A9 and SLC7A6 and SLC3A1 | 14770309, 14770310
MAR05827 | glycine [extracellular] + lysine [cytosol] + Na+ [extracellular] => glycine [cytosol] + lysine [extracellular] + Na+ [cytosol] | several | - | SLC7A6 | 14770309, 14770310